Tyrosine metabolism in Helicobacter pylori UM045
Subsystem of AGORA2 Helicobacter pylori UM045, a genome-scale metabolic model of Helicobacter pylori UM045, version 2.01. It holds 7 reactions and 6 genes.
Reactions are grouped by the subsystem they have in other AGORA2 strains.

1. 3, 4-Dihydroxyphenylethyleneglycol:NAD+ Oxidoreductase, EC 1.1.1.1
   3,4-Dihydroxymandelaldehyde + H+ + NADH <-> 3,4-Dihydroxyphenylethyleneglycol + NAD+  (cytoplasm)
   Genes: H268_RS0106075

2. Arogenate dehydrogenase (NAD+), EC 1.3.1.43
   L-Arogenate + NAD+ <-> CO2 + NADH + L-tyrosine  (cytoplasm)
   Genes: 1287065.3.1251_24.peg

3. L tyrosine phenol lyase deaminating pyruvate forming, EC 4.1.99.19
   H2O + L-tyrosine -> Ammonium + Phenol + Pyruvate  (cytoplasm)

4. Tyrosine Transaminase, EC 2.6.1.1, 2.6.1.5, 2.6.1.57, 2.6.1.9
   2-Oxoglutarate + L-tyrosine <-> 3-(4-hydroxyphenyl)pyruvate + L-glutamate  (cytoplasm)
   Genes: 1287065.3.661_21.peg

5. prephenate dehydrogenase, EC 1.3.1.12
   NAD+ + Prephenate -> 3-(4-hydroxyphenyl)pyruvate + CO2 + NADH  (cytoplasm)
   Genes: 1287065.3.1251_24.peg

6. PrephenateNADP+ oxidoreductase(decarboxylating), EC 1.3.1.13
   NADP+ + Prephenate -> 3-(4-hydroxyphenyl)pyruvate + CO2 + NADPH  (cytoplasm)
   Genes: H268_RS0106410 or WP_024118410.1

7. ATP:[protein]-L-tyrosine O-phosphotransferase (receptor-type)
   ATP + H+ + Protein tyrosine <-> Protein Tyrosine Phosphate + ADP  (cytoplasm)
   Genes: WP_001168590.1

Genes: H268_RS0106075, 1287065.3.1251_24.peg, H268_RS0106410, WP_024118410.1, WP_001168590.1, 1287065.3.661_21.peg